One subsystem of Mus musculus (SchroederLabWSU/ecMMU1868-TPS), a genome-scale metabolic model of Mus musculus: 101 reactions and 46 genes.

reaction | equation | compartment | EC | gene rule | PMID
Acetyl CoA C acetyltransferase  mitochondrial | 2 Acetyl Coenzyme A [mitochondrion] + 0.000219595 prot_A0A0G2JER1 [cytoplasm] + 0.00405221 prot_Q8BMS1 [cytoplasm] -> Acetoacetyl Coenzyme A [mitochondrion] + CoA [mitochondrion] | several | 2.3.1.9 | Hadha and Hadhb | -
3-Hydroxybutanoyl-CoA:NAD+ oxidoreductase, mitochondria | Acetoacetyl Coenzyme A [mitochondrion] + H+ [mitochondrion] + NADH [mitochondrion] + 1.87659 prot_A2AFQ2 [cytoplasm] -> (S)-3-Hydroxybutanoyl Coenzyme A [mitochondrion] + NAD+ [mitochondrion] | several | 1.1.1.35 | Hsd17b10 | -
3-Hydroxybutanoyl-CoA hydro-lyase, mitochondria | (S)-3-Hydroxybutanoyl Coenzyme A [mitochondrion] + 1.36185 prot_A0A0R4J023 [cytoplasm] -> Crotonoyl Coenzyme A [mitochondrion] + H2O [mitochondrion] | several | 4.2.1.150, 4.2.1.17, 4.2.1.55 | Auh | -
3-Hydroxybutanoyl-CoA hydro-lyase, mitochondria (reversible) | Crotonoyl Coenzyme A [mitochondrion] + H2O [mitochondrion] + 1.36185 prot_A0A0R4J023 [cytoplasm] -> (S)-3-Hydroxybutanoyl Coenzyme A [mitochondrion] | several | 4.2.1.150, 4.2.1.17, 4.2.1.55 | Auh | -
3-Hydroxybutanoyl-CoA hydro-lyase, mitochondria | (S)-3-Hydroxybutanoyl Coenzyme A [mitochondrion] + 0.000219595 prot_A0A0G2JER1 [cytoplasm] + 0.00405221 prot_Q8BMS1 [cytoplasm] -> Crotonoyl Coenzyme A [mitochondrion] + H2O [mitochondrion] | several | 4.2.1.150, 4.2.1.17, 4.2.1.55 | Hadha and Hadhb | -
3-Hydroxybutanoyl-CoA hydro-lyase, mitochondria (reversible) | Crotonoyl Coenzyme A [mitochondrion] + H2O [mitochondrion] + 0.000219595 prot_A0A0G2JER1 [cytoplasm] + 0.00405221 prot_Q8BMS1 [cytoplasm] -> (S)-3-Hydroxybutanoyl Coenzyme A [mitochondrion] | several | 4.2.1.150, 4.2.1.17, 4.2.1.55 | Hadha and Hadhb | -
3-Hydroxybutanoyl-CoA hydro-lyase, mitochondria | (S)-3-Hydroxybutanoyl Coenzyme A [mitochondrion] + 0.00154275 prot_Q8BH95 [cytoplasm] -> Crotonoyl Coenzyme A [mitochondrion] + H2O [mitochondrion] | several | 4.2.1.150, 4.2.1.17, 4.2.1.55 | Echs1 | -
3-Hydroxybutanoyl-CoA hydro-lyase, mitochondria (reversible) | Crotonoyl Coenzyme A [mitochondrion] + H2O [mitochondrion] + 0.00154275 prot_Q8BH95 [cytoplasm] -> (S)-3-Hydroxybutanoyl Coenzyme A [mitochondrion] | several | 4.2.1.150, 4.2.1.17, 4.2.1.55 | Echs1 | -
3-Hydroxybutanoyl-CoA:NAD+ oxidoreductase, mitochondria (reversible) | (S)-3-Hydroxybutanoyl Coenzyme A [mitochondrion] + NAD+ [mitochondrion] + 1.87659 prot_A2AFQ2 [cytoplasm] -> Acetoacetyl Coenzyme A [mitochondrion] + H+ [mitochondrion] + NADH [mitochondrion] | several | 1.1.1.35 | Hsd17b10 | -
3-Hydroxybutanoyl-CoA:NAD+ oxidoreductase, mitochondria | Acetoacetyl Coenzyme A [mitochondrion] + H+ [mitochondrion] + NADH [mitochondrion] + 0.00526876 prot_Q61425 [cytoplasm] -> (S)-3-Hydroxybutanoyl Coenzyme A [mitochondrion] + NAD+ [mitochondrion] | several | 1.1.1.35 | Hadh | -
3-Hydroxybutanoyl-CoA:NAD+ oxidoreductase, mitochondria (reversible) | (S)-3-Hydroxybutanoyl Coenzyme A [mitochondrion] + NAD+ [mitochondrion] + 0.00526876 prot_Q61425 [cytoplasm] -> Acetoacetyl Coenzyme A [mitochondrion] + H+ [mitochondrion] + NADH [mitochondrion] | several | 1.1.1.35 | Hadh | -
3-Hydroxybutanoyl-CoA:NAD+ oxidoreductase, mitochondria | Acetoacetyl Coenzyme A [mitochondrion] + H+ [mitochondrion] + NADH [mitochondrion] + 0.000219595 prot_A0A0G2JER1 [cytoplasm] + 0.00405221 prot_Q8BMS1 [cytoplasm] -> (S)-3-Hydroxybutanoyl Coenzyme A [mitochondrion] + NAD+ [mitochondrion] | several | 1.1.1.35 | Hadha and Hadhb | -
3-Hydroxybutanoyl-CoA:NAD+ oxidoreductase, mitochondria (reversible) | (S)-3-Hydroxybutanoyl Coenzyme A [mitochondrion] + NAD+ [mitochondrion] + 0.000219595 prot_A0A0G2JER1 [cytoplasm] + 0.00405221 prot_Q8BMS1 [cytoplasm] -> Acetoacetyl Coenzyme A [mitochondrion] + H+ [mitochondrion] + NADH [mitochondrion] | several | 1.1.1.35 | Hadha and Hadhb | -
Acetyl CoA C acetyltransferase  mitochondrial | 2 Acetyl Coenzyme A [mitochondrion] + 0.0138278 prot_Q3TQP7 [cytoplasm] -> Acetoacetyl Coenzyme A [mitochondrion] + CoA [mitochondrion] | several | 2.3.1.9 | Acat1 | -
Aldehyde dehydrogenase  indole 3 acetaldehyde  NAD   mitochondrial | H2O [mitochondrion] + Indol-3-Ylacetaldehyde [mitochondrion] + NAD+ [mitochondrion] + 0.236844 prot_Q9CZS1 [cytoplasm] -> 2 H+ [mitochondrion] + Indole-3-Acetate [mitochondrion] + NADH [mitochondrion] | several | 1.2.1.3 | Aldh1b1 | -
Aldehyde dehydrogenase  indole 3 acetaldehyde  NAD   mitochondrial | H2O [mitochondrion] + Indol-3-Ylacetaldehyde [mitochondrion] + NAD+ [mitochondrion] + 0.169926 prot_Q6P9Q7 [cytoplasm] -> 2 H+ [mitochondrion] + Indole-3-Acetate [mitochondrion] + NADH [mitochondrion] | several | 1.2.1.3 | Aldh4a1 | -
Aldehyde dehydrogenase  indole 3 acetaldehyde  NAD   mitochondrial | H2O [mitochondrion] + Indol-3-Ylacetaldehyde [mitochondrion] + NAD+ [mitochondrion] + 0.170678 prot_A0A0G2JF60 [cytoplasm] -> 2 H+ [mitochondrion] + Indole-3-Acetate [mitochondrion] + NADH [mitochondrion] | several | 1.2.1.3 | Aldh2 | -
Glutaryl-CoA dehydrogenase (mitochondria) | FAD [mitochondrion] + Glutaryl Coenzyme A [mitochondrion] + H+ [mitochondrion] + 0.962898 prot_A0A0A0MQ68 [cytoplasm] -> Crotonoyl Coenzyme A [mitochondrion] + CO2 [mitochondrion] + FADH2 [mitochondrion] | several | 1.3.8.6, 1.3.99.7 | Gcdh | -
L-Tryptophan decarboxy-lyase | H+ + 0.486477 prot_O35958 + L-Tryptophan -> CO2 + Tryptamine | cytoplasm | 4.1.1.28 | Ddc | -
Tryptamine:oxygen oxidoreductase(deaminating)(flavin-containing) | H2O + Oxygen + 0.296567 prot_E9Q3X6 + Tryptamine -> Hydrogen Peroxide + Indol-3-Ylacetaldehyde + Ammonium | cytoplasm | 1.4.3.21, 1.4.3.22, 1.4.3.4, 1.4.3.5, 1.4.3.6, 1.5.3.17 | Maob | -
Aldehyde dehydrogenase (indole-3-acetaldehyde, NAD) | H2O + Indol-3-Ylacetaldehyde + NAD+ + 3.15208 prot_P24549 -> 2 H+ + Indole-3-Acetate + NADH | cytoplasm | 1.2.1.3 | Aldh1a1 | -
Aldehyde dehydrogenase (indole-3-acetaldehyde, NAD) | H2O + Indol-3-Ylacetaldehyde + NAD+ + 3.27697 prot_Q62148 -> 2 H+ + Indole-3-Acetate + NADH | cytoplasm | 1.2.1.3 | Aldh1a2 | -
Aldehyde dehydrogenase (indole-3-acetaldehyde, NAD) | H2O + Indol-3-Ylacetaldehyde + NAD+ + 0.0135648 prot_E9Q1G1 -> 2 H+ + Indole-3-Acetate + NADH | cytoplasm | 1.2.1.3 | Aldh7a1 | -
Aldehyde dehydrogenase (indole-3-acetaldehyde, NAD) | H2O + Indol-3-Ylacetaldehyde + NAD+ + 0.2203 prot_A7VL18 -> 2 H+ + Indole-3-Acetate + NADH | cytoplasm | 1.2.1.3 | Aldh9a1 | -
Aldehyde dehydrogenase (indole-3-acetaldehyde, NAD) | H2O + Indol-3-Ylacetaldehyde + NAD+ + 5.12172 prot_B1ATI0 -> 2 H+ + Indole-3-Acetate + NADH | cytoplasm | 1.2.1.3 | Aldh3a2 | -
Tryptamine:oxygen oxidoreductase(deaminating)(flavin-containing) | H2O + Oxygen + 6.26223 prot_A0A0N4SUP5 + Tryptamine -> Hydrogen Peroxide + Indol-3-Ylacetaldehyde + Ammonium | cytoplasm | 1.4.3.21, 1.4.3.22, 1.4.3.4, 1.4.3.5, 1.4.3.6, 1.5.3.17 | Aoc1 | -
Tryptamine:oxygen oxidoreductase(deaminating)(flavin-containing) | H2O + Oxygen + 14.4831 prot_Q3TPD9 + Tryptamine -> Hydrogen Peroxide + Indol-3-Ylacetaldehyde + Ammonium | cytoplasm | 1.4.3.21, 1.4.3.22, 1.4.3.4, 1.4.3.5, 1.4.3.6, 1.5.3.17 | Maoa | -
Tryptamine:oxygen oxidoreductase(deaminating)(flavin-containing) | H2O + Oxygen + 2.7442 prot_A2A4I9 + Tryptamine -> Hydrogen Peroxide + Indol-3-Ylacetaldehyde + Ammonium | cytoplasm | 1.4.3.21, 1.4.3.22, 1.4.3.4, 1.4.3.5, 1.4.3.6, 1.5.3.17 | Aoc2 | -
L-Tryptophan,tetrahydrobiopterin:oxygen oxidoreductase (5-hydroxylating) | Oxygen + 2.83538 prot_P17532 + 5,6,7,8-Tetrahydrobiopterin + L-Tryptophan -> 5-Hydroxy-L-Tryptophan + 4A-Hydroxytetrahydrobiopterin | cytoplasm | - | Tph1 | -
5-Hydroxy-L-tryptophan decarboxy-lyase | 5-Hydroxy-L-Tryptophan + H+ + 6.60738 prot_O35958 -> CO2 + Serotonin | cytoplasm | 4.1.1.28 | Ddc | -
5-Hydroxytryptamine:oxygen oxidoreductase(deaminating)(flavin-containing) | H2O + Oxygen + 19.7649 prot_Q3TPD9 + Serotonin -> (5-Hydroxyindol-3-Yl)Acetaldehyde + Hydrogen Peroxide + Ammonium | cytoplasm | 1.4.3.21, 1.4.3.22, 1.4.3.4 | Maoa | -
5-Hydroxyindoleacetaldehyde:oxygen oxidoreductase | (5-Hydroxyindol-3-Yl)Acetaldehyde + H2O + Oxygen + 1.91106 prot_O54754 -> 5-Hydroxyindoleacetate + Hydrogen Peroxide + H+ | cytoplasm | 1.2.3.1 | Aox1 | -
5-Hydroxyindoleacetaldehyde:NAD+ oxidoreductase (reversible) | 5-Hydroxyindoleacetate + 2 H+ + NADH + 5.36521 prot_B1ATI0 -> (5-Hydroxyindol-3-Yl)Acetaldehyde + H2O + NAD+ | cytoplasm | 1.2.1.3 | Aldh3a2 | -
5-Hydroxyindoleacetaldehyde:NAD+ oxidoreductase | (5-Hydroxyindol-3-Yl)Acetaldehyde + H2O + NAD+ + 5.12172 prot_B1ATI0 -> 5-Hydroxyindoleacetate + 2 H+ + NADH | cytoplasm | 1.2.1.3 | Aldh3a2 | -
5-Hydroxyindoleacetaldehyde:NAD+ oxidoreductase (reversible) | 5-Hydroxyindoleacetate + 2 H+ + NADH + 0.123625 prot_A0A0G2JF60 -> (5-Hydroxyindol-3-Yl)Acetaldehyde + H2O + NAD+ | cytoplasm | 1.2.1.3 | Aldh2 | -
5-Hydroxyindoleacetaldehyde:NAD+ oxidoreductase | (5-Hydroxyindol-3-Yl)Acetaldehyde + H2O + NAD+ + 0.168371 prot_A0A0G2JF60 -> 5-Hydroxyindoleacetate + 2 H+ + NADH | cytoplasm | 1.2.1.3 | Aldh2 | -
5-Hydroxyindoleacetaldehyde:NAD+ oxidoreductase (reversible) | 5-Hydroxyindoleacetate + 2 H+ + NADH + 0.236844 prot_Q9CZS1 -> (5-Hydroxyindol-3-Yl)Acetaldehyde + H2O + NAD+ | cytoplasm | 1.2.1.3 | Aldh1b1 | -
5-Hydroxyindoleacetaldehyde:NAD+ oxidoreductase | (5-Hydroxyindol-3-Yl)Acetaldehyde + H2O + NAD+ + 0.236844 prot_Q9CZS1 -> 5-Hydroxyindoleacetate + 2 H+ + NADH | cytoplasm | 1.2.1.3 | Aldh1b1 | -
5-Hydroxyindoleacetaldehyde:NAD+ oxidoreductase (reversible) | 5-Hydroxyindoleacetate + 2 H+ + NADH + 0.2203 prot_A7VL18 -> (5-Hydroxyindol-3-Yl)Acetaldehyde + H2O + NAD+ | cytoplasm | 1.2.1.3 | Aldh9a1 | -
5-Hydroxyindoleacetaldehyde:NAD+ oxidoreductase | (5-Hydroxyindol-3-Yl)Acetaldehyde + H2O + NAD+ + 0.2203 prot_A7VL18 -> 5-Hydroxyindoleacetate + 2 H+ + NADH | cytoplasm | 1.2.1.3 | Aldh9a1 | -
5-Hydroxyindoleacetaldehyde:NAD+ oxidoreductase (reversible) | 5-Hydroxyindoleacetate + 2 H+ + NADH + 0.0135648 prot_E9Q1G1 -> (5-Hydroxyindol-3-Yl)Acetaldehyde + H2O + NAD+ | cytoplasm | 1.2.1.3 | Aldh7a1 | -
5-Hydroxyindoleacetaldehyde:NAD+ oxidoreductase | (5-Hydroxyindol-3-Yl)Acetaldehyde + H2O + NAD+ + 0.0135648 prot_E9Q1G1 -> 5-Hydroxyindoleacetate + 2 H+ + NADH | cytoplasm | 1.2.1.3 | Aldh7a1 | -
Alcohol Dehydrogenase (reversible) | (5-Hydroxyindol-3-Yl)Acetaldehyde + H+ + NADPH + 0.910841 prot_standard -> 5-Hydroxytryptophol + NADP+ | cytoplasm | - | - | -
Alcohol Dehydrogenase | 5-Hydroxytryptophol + NADP+ + 0.910841 prot_standard -> (5-Hydroxyindol-3-Yl)Acetaldehyde + H+ + NADPH | cytoplasm | - | - | -
Catechol O-Methyltransferase | 5-Hydroxytryptophol + S-Adenosyl-L-Methionine + 0.910841 prot_standard -> 5-Methoxytryptophol + S-Adenosyl-L-Homocysteine + H+ | cytoplasm | - | - | -
5-Hydroxytryptamine:oxygen oxidoreductase(deaminating)(flavin-containing) | H2O + Oxygen + 0.349241 prot_E9Q3X6 + Serotonin -> (5-Hydroxyindol-3-Yl)Acetaldehyde + Hydrogen Peroxide + Ammonium | cytoplasm | 1.4.3.21, 1.4.3.22, 1.4.3.4 | Maob | -
Acetyl-CoA:aralkylamine N-acetyltransferase | Acetyl Coenzyme A + 80.7284 prot_F2Z3V1 + Serotonin -> N-Acetylserotonin + CoA + H+ | cytoplasm | 2.3.1.87 | Aanat | -
S-Adenosyl-L-homocysteine:N-acetylserotonin O-methyltransferase | N-Acetylserotonin + S-Adenosyl-L-Methionine + 2.42538 prot_A0A0R4J285 -> S-Adenosyl-L-Homocysteine + H+ + Melatonin | cytoplasm | 2.1.1.4 | Asmt | -
Melatonin:oxygen 2,3-dioxygenase (indole-decyclizing) | Melatonin + Oxygen + 4925.42 prot_D3YXV1 -> Formyl-N-Acetyl-5-Methoxykynurenamine | cytoplasm | 1.13.11.52 | Ido1 | -
Melatonin:NADP oxidoreductase | H+ + Melatonin + NADPH + Oxygen + 0.126443 prot_Q64458 -> 6-Hydroxymelatonin + H2O + NADP+ | cytoplasm | - | Cyp2c29 | -
RE2426 (reversible) | 6-Hydroxymelatonin + H2O + NADP+ + 0.134418 prot_Q05A20 -> H+ + Melatonin + NADPH + Oxygen | cytoplasm | 1.14.14.1 | Cyp1a1 | -
Melatonin:NADP oxidoreductase | H+ + Melatonin + NADPH + Oxygen + 0.134418 prot_Q05A20 -> 6-Hydroxymelatonin + H2O + NADP+ | cytoplasm | - | Cyp1a1 | -
Melatonin:NADP oxidoreductase | H+ + Melatonin + NADPH + Oxygen + 46.7656 prot_Q8BRY0 -> 6-Hydroxymelatonin + H2O + NADP+ | cytoplasm | - | Cyp1b1 | -
Melatonin:NADP oxidoreductase | H+ + Melatonin + NADPH + Oxygen + 0.132044 prot_B6VGH4 -> 6-Hydroxymelatonin + H2O + NADP+ | cytoplasm | - | Cyp1a2 | -
RE2426 | H+ + Melatonin + NADPH + Oxygen + 0.134418 prot_Q05A20 -> 6-Hydroxymelatonin + H2O + NADP+ | cytoplasm | 1.14.14.1 | Cyp1a1 | -
RE2439 | 4 H+ + 3 Melatonin + 4 Superoxide + 0.910841 prot_standard -> 3 Formyl-N-Acetyl-5-Methoxykynurenamine + 2 H2O | cytoplasm | - | - | -
L-Tryptophan,tetrahydrobiopterin:oxygen oxidoreductase (5-hydroxylating) | Oxygen + 3.08477 prot_Q8CGV2 + 5,6,7,8-Tetrahydrobiopterin + L-Tryptophan -> 5-Hydroxy-L-Tryptophan + 4A-Hydroxytetrahydrobiopterin | cytoplasm | - | Tph2 | -
L Tryptophanoxygen 2 3 oxidoreductase  decyclizing | Oxygen + 0.75797 prot_C5NSA7 + L-Tryptophan -> N-Formyl-L-Kynurenine | cytoplasm | 1.13.11.11, 1.13.11.52 | Tdo2 | -
N Formyl L kynurenine amidohydrolase | N-Formyl-L-Kynurenine + H2O + 4.41063 prot_B1AQL0 -> L-Kynurenine + Formate + H+ | cytoplasm | 3.5.1.9 | Afmid | -
Kynureninase | L-Kynurenine + H2O + 54.6677 prot_Q8R0F7 -> L-Alanine + Anthranilate + H+ | cytoplasm | 3.7.1.3 | Kynu | -
N-Formylanthranilate amidohydrolase Tryptophan metabolism EC:3.5.1.9 (reversible) | Anthranilate + Formate + H+ + 4.72119 prot_B1AQL0 -> H2O + N-Formylanthranilate | cytoplasm | - | Afmid | -
N-Formylanthranilate amidohydrolase Tryptophan metabolism EC:3.5.1.9 | H2O + N-Formylanthranilate + 10.0512 prot_B1AQL0 -> Anthranilate + Formate + H+ | cytoplasm | - | Afmid | -
Kynurenine 3 monooxygenase | L-Kynurenine + H+ + NADPH + Oxygen + 0.101505 prot_Q3V0K6 -> H2O + 3-Hydroxy-L-Kynurenine + NADP+ | cytoplasm | 1.14.13.9 | Kmo | -
3-Hydroxy-L-kynurenine:2-oxoglutarate aminotransferase | 2-Oxoglutarate + 3-Hydroxy-L-Kynurenine + 25.3585 prot_Q3UNS8 -> 4-(2-Amino-3-Hydroxyphenyl)-2,4-Dioxobutanoate + L-Glutamate | cytoplasm | 2.6.1.7 | Aadat | -
Spontaneous reaction | 4-(2-Amino-3-Hydroxyphenyl)-2,4-Dioxobutanoate + 0.910841 prot_standard -> Xanthurenic Acid + H2O | cytoplasm | - | - | -
Kynurenine-Oxoglutarate Transaminase (reversible) | Xanthurenic Acid + L-Glutamate + H2O + 3.03322 prot_A2AQY9 -> 2-Oxoglutarate + 3-Hydroxy-L-Kynurenine | cytoplasm | - | Kyat1 | -
2-oxoadipate shuttle (cytosol/mitochondria) (reversible) | 2-Oxoadipate [mitochondrion] + 2-Oxoglutarate [cytoplasm] + 17.2077 prot_B6CI26 [cytoplasm] -> 2-Oxoadipate [cytoplasm] + 2-Oxoglutarate [mitochondrion] | several | - | Slc25a21 | -
2-oxoadipate shuttle (cytosol/mitochondria) | 2-Oxoadipate [cytoplasm] + 2-Oxoglutarate [mitochondrion] + 17.2077 prot_B6CI26 [cytoplasm] -> 2-Oxoadipate [mitochondrion] + 2-Oxoglutarate [cytoplasm] | several | - | Slc25a21 | -
3-Hydroxy-L-kynurenine:2-oxoglutarate aminotransferase | 2-Oxoglutarate + 3-Hydroxy-L-Kynurenine + 4.5271 prot_A2AQY9 -> 4-(2-Amino-3-Hydroxyphenyl)-2,4-Dioxobutanoate + L-Glutamate | cytoplasm | 2.6.1.7 | Kyat1 | -
Kynurenine-Oxoglutarate Transaminase (reversible) | L-Glutamate + H2O + Kynurenic Acid + 3.03322 prot_A2AQY9 -> L-Kynurenine + 2-Oxoglutarate | cytoplasm | - | Kyat1 | -
L-Kynurenine:2-oxoglutarate aminotransferase | L-Kynurenine + 2-Oxoglutarate + 5.84348 prot_Q3UNS8 -> 4-(2-Aminophenyl)-2,4-Dioxobutanoate + L-Glutamate | cytoplasm | 2.6.1.7 | Aadat | -
4-(2-Aminophenyl)-2,4-dioxobutanoate dehydratase | 4-(2-Aminophenyl)-2,4-Dioxobutanoate + 0.910841 prot_standard -> H2O + Kynurenic Acid | cytoplasm | - | - | -
L-Kynurenine:2-oxoglutarate aminotransferase | L-Kynurenine + 2-Oxoglutarate + 2.9019 prot_A2AQY9 -> 4-(2-Aminophenyl)-2,4-Dioxobutanoate + L-Glutamate | cytoplasm | 2.6.1.7 | Kyat1 | -
Kynurenine-Oxoglutarate Transaminase | L-Kynurenine + 2-Oxoglutarate + 2.9019 prot_A2AQY9 -> L-Glutamate + H2O + Kynurenic Acid | cytoplasm | - | Kyat1 | -
Kynurenine-Oxoglutarate Transaminase | 2-Oxoglutarate + 3-Hydroxy-L-Kynurenine + 4.5271 prot_A2AQY9 -> Xanthurenic Acid + L-Glutamate + H2O | cytoplasm | - | Kyat1 | -
Spontaneous reaction (reversible) | Xanthurenic Acid + H2O + 0.910841 prot_standard -> 4-(2-Amino-3-Hydroxyphenyl)-2,4-Dioxobutanoate | cytoplasm | - | - | -
3 Hydroxy L kynurenine hydrolase | H2O + 3-Hydroxy-L-Kynurenine + 47.5449 prot_Q8R0F7 -> 3-Hydroxyanthranilate + L-Alanine | cytoplasm | 3.7.1.3 | Kynu | -
3 hydroxyanthranilate 3 4 dioxygenase | 3-Hydroxyanthranilate + Oxygen + 132.934 prot_A0A3Q4EBW1 -> Cis,Cis-2-Amino-3-(3-Oxoprop-1-Enyl)But-2-Enedioate + H+ | cytoplasm | 1.13.11.6 | Haao | -
Picolinic acid decarboxylase | Cis,Cis-2-Amino-3-(3-Oxoprop-1-Enyl)But-2-Enedioate + H+ + 2.95444 prot_Q3TNK0 -> 2-Aminomuconate 6-Semialdehyde + CO2 | cytoplasm | 4.1.1.45 | Acmsd | -
Aminomuconate-semialdehyde dehydrogenase | 2-Aminomuconate 6-Semialdehyde + H2O + NAD+ + 0.910841 prot_standard -> 2-Aminomuconate + 2 H+ + NADH | cytoplasm | 1.2.1.32 | - | -
Aminomuconate-semialdehyde dehydrogenase (reversible) | 2-Aminomuconate + 2 H+ + NADH + 0.910841 prot_standard -> 2-Aminomuconate 6-Semialdehyde + H2O + NAD+ | cytoplasm | 1.2.1.32 | - | -
RE0549 | 2-Aminomuconate 6-Semialdehyde + 0.910841 prot_standard -> Picolinic Acid + H2O + H+ | cytoplasm | - | - | -
RE0549 (reversible) | Picolinic Acid + H2O + H+ + 0.910841 prot_standard -> 2-Aminomuconate 6-Semialdehyde | cytoplasm | - | - | -
2-aminomuconate reductase | 2-Aminomuconate + H2O + H+ + NADPH + 0.910841 prot_standard -> 2-Oxoadipate + NADP+ + Ammonium | cytoplasm | 1.5.1.- | - | -
Quinolinate Synthase  Eukaryotic | Cis,Cis-2-Amino-3-(3-Oxoprop-1-Enyl)But-2-Enedioate + 0.910841 prot_standard -> H2O + H+ + Quinolinic Acid | cytoplasm | - | - | -
L-Formylkynurenine hydrolase | N-Formyl-L-Kynurenine + H2O + 37.3404 prot_Q8R0F7 -> L-Alanine + H+ + N-Formylanthranilate | cytoplasm | 3.7.1.3 | Kynu | -
L Tryptophanoxygen 2 3 oxidoreductase  decyclizing | Oxygen + 1.19122 prot_B1AC39 + L-Tryptophan -> N-Formyl-L-Kynurenine | cytoplasm | 1.13.11.11, 1.13.11.52 | Ido2 | -
L Tryptophanoxygen 2 3 oxidoreductase  decyclizing | Oxygen + 0.820903 prot_D3YXV1 + L-Tryptophan -> N-Formyl-L-Kynurenine | cytoplasm | 1.13.11.11, 1.13.11.52 | Ido1 | -
Glutaryl Coenzyme A: (Acceptor) 2, 3-Oxidoreductase (Decarboxylating) | Glutaryl Coenzyme A [mitochondrion] + H+ [mitochondrion] + 0.962898 prot_A0A0A0MQ68 [cytoplasm] + Ubiquinone-10 [mitochondrion] -> Crotonoyl Coenzyme A [mitochondrion] + CO2 [mitochondrion] + Ubiquinol-10 [mitochondrion] | several | - | Gcdh | -
Acetyl-CoA C-acetyltransferase | 2 Acetyl Coenzyme A + 2.36963 prot_Q8R4V3 -> Acetoacetyl Coenzyme A + CoA | cytoplasm | 2.3.1.9 | Acat3 | -
Acetyl-CoA C-acetyltransferase (reversible) | Acetoacetyl Coenzyme A + CoA + 1.95852 prot_Q8R4V3 -> 2 Acetyl Coenzyme A | cytoplasm | 2.3.1.9 | Acat3 | -
Acetyl-CoA C-acetyltransferase | 2 Acetyl Coenzyme A + 0.0127463 prot_Q8CAY6 -> Acetoacetyl Coenzyme A + CoA | cytoplasm | 2.3.1.9 | Acat2 | -
Acetyl-CoA C-acetyltransferase (reversible) | Acetoacetyl Coenzyme A + CoA + 0.0127463 prot_Q8CAY6 -> 2 Acetyl Coenzyme A | cytoplasm | 2.3.1.9 | Acat2 | -
(S)-3-Hydroxybutanoyl-CoA hydro-lyase | (S)-3-Hydroxybutanoyl Coenzyme A [peroxisome] + 0.00205169 prot_O35459 [cytoplasm] -> Crotonoyl Coenzyme A [peroxisome] + H2O [peroxisome] | several | 4.2.1.150, 4.2.1.17, 4.2.1.55 | Ech1 | -
(S)-3-Hydroxybutanoyl-CoA hydro-lyase (reversible) | Crotonoyl Coenzyme A [peroxisome] + H2O [peroxisome] + 0.00205169 prot_O35459 [cytoplasm] -> (S)-3-Hydroxybutanoyl Coenzyme A [peroxisome] | several | 4.2.1.150, 4.2.1.17, 4.2.1.55 | Ech1 | -
(S)-3-Hydroxybutanoyl-CoA hydro-lyase | (S)-3-Hydroxybutanoyl Coenzyme A [peroxisome] + 0.00182067 prot_Q9R0Z4 [cytoplasm] -> Crotonoyl Coenzyme A [peroxisome] + H2O [peroxisome] | several | 4.2.1.150, 4.2.1.17, 4.2.1.55 | Ehhadh | -
(S)-3-Hydroxybutanoyl-CoA hydro-lyase (reversible) | Crotonoyl Coenzyme A [peroxisome] + H2O [peroxisome] + 0.00182067 prot_Q9R0Z4 [cytoplasm] -> (S)-3-Hydroxybutanoyl Coenzyme A [peroxisome] | several | 4.2.1.150, 4.2.1.17, 4.2.1.55 | Ehhadh | -
(S)-3-Hydroxybutanoyl-CoA:NAD oxidoreductase (reversible) | (S)-3-Hydroxybutanoyl Coenzyme A [peroxisome] + NAD+ [peroxisome] + 0.137958 prot_Q9R0Z4 [cytoplasm] -> Acetoacetyl Coenzyme A [peroxisome] + H+ [peroxisome] + NADH [peroxisome] | several | 1.1.1.35 | Ehhadh | -
(S)-3-Hydroxybutanoyl-CoA:NAD oxidoreductase | Acetoacetyl Coenzyme A [peroxisome] + H+ [peroxisome] + NADH [peroxisome] + 0.0519294 prot_Q9R0Z4 [cytoplasm] -> (S)-3-Hydroxybutanoyl Coenzyme A [peroxisome] + NAD+ [peroxisome] | several | 1.1.1.35 | Ehhadh | -
(S)-3-Hydroxybutanoyl-CoA:NAD oxidoreductase (reversible) | (S)-3-Hydroxybutanoyl Coenzyme A [peroxisome] + NAD+ [peroxisome] + 0.112645 prot_P51660 [cytoplasm] -> Acetoacetyl Coenzyme A [peroxisome] + H+ [peroxisome] + NADH [peroxisome] | several | 1.1.1.35 | Hsd17b4 | -
(S)-3-Hydroxybutanoyl-CoA:NAD oxidoreductase | Acetoacetyl Coenzyme A [peroxisome] + H+ [peroxisome] + NADH [peroxisome] + 0.112645 prot_P51660 [cytoplasm] -> (S)-3-Hydroxybutanoyl Coenzyme A [peroxisome] + NAD+ [peroxisome] | several | 1.1.1.35 | Hsd17b4 | -

Subsystem: Tryptophan metabolism